A KEGG organism pathway
Organism: Pseudoxanthomonas suwonensis J1 (Prokaryotes > Bacteria > other Gammaproteobacteria > Pseudoxanthomonas)
Derived from the reference map by orthology, which does not show that the pathway is active here.

## Genes
- WQ53_12990: endonuclease III [K10773; EC 3.2.2.-, 4.2.99.18]
- WQ53_09470: uracil-DNA glycosylase [K03648; EC 3.2.2.27]
- WQ53_13850: DNA glycosylase [K03575; EC 3.2.2.31]
- WQ53_10985: hypothetical protein [K03575; EC 3.2.2.31]
- WQ53_08945: 5-hydroxymethyluracil DNA glycosylase [K10563; EC 3.2.2.23, 4.2.99.18]
- WQ53_10045: endonuclease [K05522; EC 3.2.2.-, 4.2.99.18]
- WQ53_02725: DNA-3-methyladenine glycosylase [K01247; EC 3.2.2.21]
- WQ53_01655: DNA methylase [K13529; EC 3.2.2.21]
- WQ53_01060: 3-methyladenine DNA glycosylase [K01246; EC 3.2.2.20]
- WQ53_07030: DNA-(apurinic or apyrimidinic site) lyase [K01142; EC 3.1.11.2]
- WQ53_09130: exodeoxyribonuclease III [K01142; EC 3.1.11.2]
- WQ53_09295: DNA polymerase I [K02335; EC 2.7.7.7]
- WQ53_14600: ssDNA exonuclease RecJ [K07462; EC 3.1.-.-]
- WQ53_14740: NAD-dependent DNA ligase LigA [K01972; EC 6.5.1.2]

Name of this pathway: Base excision repair - Pseudoxanthomonas suwonensis J1
KEGG pathway psuw03410
Class: Genetic Information Processing > Replication and repair
